Purine synthesis in Ruminococcaceae nov ERR1203965
Subsystem of AGORA2 Ruminococcaceae nov ERR1203965, a genome-scale metabolic model of Ruminococcaceae nov ERR1203965, version 2.01. It holds 11 reactions and 11 genes.

reaction | equation | compartment | EC | gene rule | PMID
adenylsuccinate lyase | N6-(1,2-Dicarboxyethyl)-AMP <-> AMP + Fumarate | cytosol | 4.3.2.2 | ERR1203965.contigs.RAST.CDS.2005 | -
adenylosuccinate lyase | (S)-2-[5-Amino-1-(5-phospho-D-ribosyl)imidazole-4-carboxamido]succinate <-> 5-Amino-1-(5-Phospho-D-ribosyl)imidazole-4-carboxamide + Fumarate | cytosol | 4.3.2.2 | ERR1203965.contigs.RAST.CDS.2005 | -
Phosphoribosylaminoimidazolecarboxamide Formyltransferase | 10-Formyltetrahydrofolate + 5-Amino-1-(5-Phospho-D-ribosyl)imidazole-4-carboxamide <-> 5-Formamido-1-(5-phospho-D-ribosyl)imidazole-4-carboxamide + 5,6,7,8-Tetrahydrofolate | cytosol | 2.1.2.3 | ERR1203965.contigs.RAST.CDS.172 and ERR1203965.contigs.RAST.CDS.172 | -
IMP Cyclohydrolase | Water + IMP <-> 5-Formamido-1-(5-phospho-D-ribosyl)imidazole-4-carboxamide | cytosol | 2.1.2.3, 3.5.4.10 | ERR1203965.contigs.RAST.CDS.172 and ERR1203965.contigs.RAST.CDS.172 | -
Glutamine Phosphoribosyldiphosphate Amidotransferase | L-glutamine + Water + 5-Phospho-alpha-D-ribose 1-diphosphate -> L-glutamate + Diphosphate + 5-Phospho-beta-D-ribosylamine | cytosol | 2.4.2.14 | ERR1203965.contigs.RAST.CDS.166 or ERR1203965.contigs.RAST.CDS.324 | -
phosphoribosylglycinamide synthetase | ATP + Glycine + 5-Phospho-beta-D-ribosylamine -> ADP + N1-(5-Phospho-D-ribosyl)glycinamide + proton + hydrogenphosphate | cytosol | 6.3.4.13 | ERR1203965.contigs.RAST.CDS.173 | -
phosphoribosylglycinamide formyltransferase, irreversible | 10-Formyltetrahydrofolate + N1-(5-Phospho-D-ribosyl)glycinamide -> N2-Formyl-N1-(5-phospho-D-ribosyl)glycinamide + proton + 5,6,7,8-Tetrahydrofolate | cytosol | 2.1.2.2 | ERR1203965.contigs.RAST.CDS.168 | -
Phosphoribosylformylglycinamidine Synthase | ATP + N2-Formyl-N1-(5-phospho-D-ribosyl)glycinamide + L-glutamine + Water -> ADP + 2-(Formamido)-N1-(5-phospho-D-ribosyl)acetamidine + L-glutamate + proton + hydrogenphosphate | cytosol | 6.3.5.3 | ERR1203965.contigs.RAST.CDS.2175 and unknown gene and ERR1203965.contigs.RAST.CDS.2175 | -
phosphoribosylaminoimidazole synthase | ATP + 2-(Formamido)-N1-(5-phospho-D-ribosyl)acetamidine -> ADP + 5-amino-1-(5-phospho-D-ribosyl)imidazole + 2 proton + hydrogenphosphate | cytosol | 6.3.3.1 | ERR1203965.contigs.RAST.CDS.167 | -
Phosphoribosylaminoimidazole carboxylase | 5-amino-1-(5-phospho-D-ribosyl)imidazole + ATP + Bicarbonate -> 5-amino-1-(5-phospho-D-ribosyl)imidazole-4-carboxylate + ADP + proton + hydrogenphosphate | cytosol | 4.1.1.21 | unknown gene and ERR1203965.contigs.RAST.CDS.164 | -
phosphoribosylaminoimidazolesuccinocarboxamide synthase | 5-amino-1-(5-phospho-D-ribosyl)imidazole-4-carboxylate + L-aspartate + ATP -> (S)-2-[5-Amino-1-(5-phospho-D-ribosyl)imidazole-4-carboxamido]succinate + ADP + proton + hydrogenphosphate | cytosol | 6.3.2.6 | ERR1203965.contigs.RAST.CDS.165 or ERR1203965.contigs.RAST.CDS.323 | -

Genes: ERR1203965.contigs.RAST.CDS.2005, ERR1203965.contigs.RAST.CDS.172, ERR1203965.contigs.RAST.CDS.164, ERR1203965.contigs.RAST.CDS.168, ERR1203965.contigs.RAST.CDS.166, ERR1203965.contigs.RAST.CDS.324, ERR1203965.contigs.RAST.CDS.173, ERR1203965.contigs.RAST.CDS.167, ERR1203965.contigs.RAST.CDS.165, ERR1203965.contigs.RAST.CDS.323, ERR1203965.contigs.RAST.CDS.2175